One subsystem of Model Exported from COBRA Toolbox (hongzhonglu/yeast_GEM_multi_omics_analysis), a genome-scale metabolic model of Saccharomyces cerevisiae S288C: 9 reactions and 7 genes.

reaction | equation | compartment | EC | gene rule | PMID
4-amino-4-deoxychorismate synthase | chorismate + L-glutamine => 4-amino-4-deoxychorismate + L-glutamate | cytoplasm | - | ABZ1 [YNR033W] | -
4-aminobenzoate synthase | 4-amino-4-deoxychorismate => 4-aminobenzoate + H+ + pyruvate | cytoplasm | - | ABZ2 [YMR289W] | -
dihydrofolate synthase | 7,8-dihydropteroate + ATP + L-glutamate => ADP + dihydrofolic acid + H+ + phosphate | cytoplasm | - | FOL3 [YMR113W] | -
dihydrofolate reductase | dihydrofolic acid + H+ + NADPH => NADP(+) + THF | cytoplasm | - | DFR1 [YOR236W] | -
dihydroneopterin aldolase | 7,8-dihydroneopterin => 2-amino-6-(hydroxymethyl)-7,8-dihydropteridin-4-ol + glycolaldehyde | cytoplasm | - | FOL1 [YNL256W] | -
dihydropteroate synthase | 2-amino-6-(hydroxymethyl)-7,8-dihydropteridin-4-ol + 4-aminobenzoate => 7,8-dihydropteroate + H2O | cytoplasm | - | FOL1 [YNL256W] | -
GTP cyclohydrolase I | GTP + H2O => 7,8-dihydroneopterin 3'-triphosphate + formate + H+ | cytoplasm | - | FOL2 [YGR267C] | -
alkaline phosphatase (dihydroneopterin) | 7,8-dihydroneopterin 3'-triphosphate + 3 H2O => 7,8-dihydroneopterin + 2 H+ + 3 phosphate | cytoplasm | - | PHO8 [YDR481C] | -
dihydroneopterin triphosphate pyrophosphatase | 7,8-dihydroneopterin 3'-triphosphate + H2O => 7,8-dihydroneopterin 3'-phosphate + diphosphate + H+ | cytoplasm | - | - | -

Genes: ABZ1, ABZ2, PHO8, DFR1, FOL3, FOL1, FOL2

Subsystem: Folate biosynthesis